output_orthofinder_from_HS (PaulineGHG/aucomana): biotin biosynthesis from 8-amino-7-oxononanoate I
Organism: an organism or community that the file does not name
4 reactions and 4 genes.

1. adenosylmethionine-8-amino-7-oxononanoate transaminase
   S-adenosyl-L-methionine + (8S)-8-amino-7-oxononanoate ⇌ S-adenosyl-4-methylsulfanyl-2-oxobutanoate + (7R,8S)-diaminononanoate  (cytosol)
   Genes: ECIAI1_0809

2. dethiobiotin synthase
   (7R,8S)-diaminononanoate + CO2 + ATP → dethiobiotin + phosphate + ADP + 3 H+  (cytosol)
   Genes: (ECIAI1_1643) or (ECIAI1_0813)

3. biotin synthase
   S-adenosyl-L-methionine + a sulfurated + dethiobiotin + 2 a reduced [2Fe-2S] ferredoxin + H+ → an unsulfurated + 4,5-secobiotin + 5'-deoxyadenosine + L-methionine + 2 an oxidized [2Fe-2S] ferredoxin  (cytosol)
   Genes: ECIAI1_0810

4. biotin synthase
   S-adenosyl-L-methionine + 4,5-secobiotin → biotin + 5'-deoxyadenosine + L-methionine + H+  (cytosol)
   Genes: ECIAI1_0810

Genes: ECIAI1_0809, ECIAI1_1643, ECIAI1_0813, ECIAI1_0810